Folate Metabolism in an organism or community that the file does not name
Subsystem of 125 (SBRG/bigg_models), a genome-scale metabolic model of an organism or community that the file does not name. It holds 9 reactions and 10 genes.

reaction | equation | compartment | EC | gene rule | PMID
Glycolaldehyde dehydrogenase | H2O + Glycolaldehyde + NAD+ -> NADH + Glycolate + 2 H+ | cytosol | 1.2.1.21 | ECB_01370 | -
Aminomethyltransferase | H+ + 5-Formyltetrahydrofolate -> 5,10-Methenyltetrahydrofolate + H2O | cytosol | 2.1.2.10 | ECB_02743 | -
Methenyltetrahydrofolate cyclohydrolase | 5,10-Methenyltetrahydrofolate + H2O <-> H+ + 10-Formyltetrahydrofolate | cytosol | 1.5.1.15, 3.5.4.9 | ECB_00479 | -
Formyltetrahydrofolate deformylase | H2O + 10-Formyltetrahydrofolate -> H+ + Formate + 5,6,7,8-Tetrahydrofolate | cytosol | 3.5.1.10 | ECB_01208 | -
Formate-tetrahydrofolate ligase | Formate + 5,6,7,8-Tetrahydrofolate + ATP -> ADP + 10-Formyltetrahydrofolate + Phosphate | cytosol | 6.3.4.3 | - | -
Glycine Cleavage System | Glycine + 5,6,7,8-Tetrahydrofolate + NAD+ -> NADH + Ammonium + 5,10-Methylenetetrahydrofolate + CO2 | cytosol | 1.4.4.2, 1.8.1.4, 2.1.2.10 | ECB_02736 and ECB_02735 and ECB_02737 and ECB_00115 | -
Methylenetetrahydrofolate dehydrogenase (NADP) | 5,10-Methylenetetrahydrofolate + NADP+ <-> NADPH + 5,10-Methenyltetrahydrofolate | cytosol | 1.5.1.5 | ECB_00479 | -
Tetrahydrofolate aminomethyltransferase | 5,10-Methenyltetrahydrofolate + H2O -> H+ + 5-Formyltetrahydrofolate | cytosol | 2.1.2.10 | ECB_02443 | -
5,10-methylenetetrahydrofolate reductase (NADH) | NADH + 2 H+ + 5,10-Methylenetetrahydrofolate -> 5-Methyltetrahydrofolate + NAD+ | cytosol | 1.5.1.20 | ECB_03827 | -

Genes: ECB_02743, ECB_01208, ECB_01370, ECB_02736, ECB_02735, ECB_02737, ECB_00115, ECB_00479, ECB_03827, ECB_02443